Cysteine and methionine metabolism in Loigolactobacillus coryniformis subsp. torquens DSM 20004 = KCTC 3535
Subsystem of 1423822.8 (Tjmoutinho/Lactobacillus), a genome-scale metabolic model of Loigolactobacillus coryniformis subsp. torquens DSM 20004 = KCTC 3535. It holds 15 reactions and 16 genes.
The model file names no subsystems; reactions are grouped by the subsystem or pathway that their identifiers have in BiGG, VMH, KEGG or MetaCyc, so a group may be only a fragment of its pathway.

1. acetyl-CoA:L-serine O-acetyltransferase, EC 2.3.1.30
   Acetyl-CoA + L-Serine -> CoA + O-Acetyl-L-serine  (cytosol)
   Genes: 1423822_._8_._peg_._790

2. Methylthioadenosine methylthioribohydrolase, EC 3.2.2.16, 3.2.2.9
   H2O + 5-Methylthioadenosine <-> Adenine + 5-Methylthio-D-ribose  (cytosol)
   Genes: 1423822_._8_._peg_._1359 and 1423822_._8_._peg_._1359

3. S-Adenosyl-L-homocysteine homocysteinylribohydrolase, EC 3.2.2.9
   H2O + S-Adenosyl-homocysteine <-> Adenine + S-Ribosylhomocysteine  (cytosol)
   Genes: 1423822_._8_._peg_._1359 and 1423822_._8_._peg_._1359

4. L-Cysteine hydrogen-sulfide-lyase (deaminating; pyruvate-forming), EC 4.1.99.1, 4.4.1.1, 4.4.1.28
   H2O + L-Cysteine -> NH3 + Pyruvate + H+ + H2S  (cytosol)
   Genes: 1423822_._8_._peg_._791

5. O4-succinyl-L-homoserine:hydrogen sulfide S-(3-amino-3-carboxypropyl)transferase, EC 2.5.1.-, 2.5.1.48
   H2S + O-Succinyl-L-homoserine -> Succinate + Homocysteine  (cytosol)
   Genes: 1423822_._8_._peg_._2027 or 1423822_._8_._peg_._798

6. S-Adenosyl-L-methionine:L-homocysteine S-methyltransferase, EC 2.1.1.10
   S-Adenosyl-L-methionine + Homocysteine <-> S-Adenosyl-homocysteine + L-Methionine + H+  (cytosol)
   Genes: 1423822_._8_._peg_._2520

7. 5-Methyltetrahydropteroyltri-L-glutamate:L-homocysteine S-methyltransferase, EC 2.1.1.14
   Homocysteine + 5-Methyltetrahydropteroyltri-L-glutamate <-> L-Methionine + Tetrahydropteroyltri-L-glutamate  (cytosol)
   Genes: 1423822_._8_._peg_._1610 or 1423822_._8_._peg_._374

8. ATP:L-methionine S-adenosyltransferase, EC 2.5.1.6
   H2O + ATP + L-Methionine -> Phosphate + PPi + S-Adenosyl-L-methionine + H+  (cytosol)
   Genes: 1423822_._8_._peg_._1980

9. O-acetyl-L-homoserine:hydrogen sulfide S-(3-amino-3-carboxypropyl)transferase, EC 2.5.1.49, 4.2.99.10
   H2S + O-Acetyl-L-homoserine -> Acetate + Homocysteine  (cytosol)
   Genes: 1423822_._8_._peg_._2027 or 1423822_._8_._peg_._798

10. O-Acetyl-L-homoserine succinate-lyase (adding cysteine), EC 2.5.1.48
   L-Cysteine + O-Acetyl-L-homoserine <-> Acetate + H+ + Cystathionine  (cytosol)
   Genes: 1423822_._8_._peg_._2299

11. Acetyl-CoA:L-homoserine O-acetyltransferase, EC 2.3.1.31
   Acetyl-CoA + L-Homoserine -> CoA + O-Acetyl-L-homoserine  (cytosol)
   Genes: 1423822_._8_._peg_._491

12. O-acetyl-L-homoserine acetate-lyase (L-homocysteine forming)
   H2S2O3 + O-Acetyl-L-homoserine + trdrd -> Acetate + H+ + Sulfite + Homocysteine + trdox  (cytosol)
   Genes: 1423822_._8_._peg_._2027 or 1423822_._8_._peg_._798

13. 3-Mercaptolactate:NAD+ oxidoreductase, EC 1.1.1.27
   NAD + 3-Mercaptolactate <-> NADH + H+ + Mercaptopyruvate  (cytosol)
   Genes: 1423822_._8_._peg_._2274 or 1423822_._8_._peg_._2505 or 1423822_._8_._peg_._2774 or 1423822_._8_._peg_._592

14. Succinyl-CoA:L-homoserine O-succinyltransferase, EC 2.3.1.46
   Succinyl-CoA + L-Homoserine -> CoA + O-Succinyl-L-homoserine  (cytosol)
   Genes: 1423822_._8_._peg_._2028

15. O-Succinyl-L-homoserine succinate-lyase (deaminating; 2-oxobutanoate-forming), EC 2.5.1.48, 4.3.1.-
   H2O + O-Succinyl-L-homoserine -> NH3 + Succinate + H+ + 2-Oxobutyrate  (cytosol)
   Genes: 1423822_._8_._peg_._2299

Genes: 1423822_._8_._peg_._790, 1423822_._8_._peg_._1359, 1423822_._8_._peg_._2520, 1423822_._8_._peg_._2027, 1423822_._8_._peg_._798, 1423822_._8_._peg_._1610, 1423822_._8_._peg_._374, 1423822_._8_._peg_._791, 1423822_._8_._peg_._1980, 1423822_._8_._peg_._2299, 1423822_._8_._peg_._491, 1423822_._8_._peg_._2274, 1423822_._8_._peg_._2505, 1423822_._8_._peg_._2774, 1423822_._8_._peg_._592, 1423822_._8_._peg_._2028